One subsystem of AGORA2 Streptococcus agalactiae LADL 05 108a, a genome-scale metabolic model of Streptococcus agalactiae LADL 05 108a, version 2.01: 9 reactions and 15 genes.

reaction | equation | compartment | EC | gene rule | PMID
2-dehydro-3-deoxy-6-phosphogalactonate aldolase | 2-Dehydro-3-deoxy-D-galactonate 6-phosphate ⇌ Glyceraldehyde 3-phosphate + Pyruvate | cytosol | 4.1.2.21 | QZ37_RS04875 or folB [WP_000358071.1] | -
Tagatose-bisphosphate aldolase | D-Tagatose 1,6-biphosphate ⇌ Dihydroxyacetone phosphate + Glyceraldehyde 3-phosphate | cytosol | 4.1.2.40 | QZ37_RS08125 | -
galactose-6-phosphate isomerase | 6-Phospho-D-galactose ⇌ D-Tagatose 6-phosphate | cytosol | 5.3.1.26 | QZ37_RS08140 or QZ37_RS08135 | -
Galactokinase | ATP + D-Galactose → ADP + D-galactopyranose 1-phosphate + H+ | cytosol | 2.7.1.6 | QZ37_RS02175 or WP_001884304.1 | -
Galactose-1-Phosphate Uridylyltransferase | D-galactopyranose 1-phosphate + H+ + UTP ⇌ Diphosphate + UDP-D-galactose(2-) | cytosol | 2.7.7.10, 2.7.7.64 | WP_000978440.1 or QZ37_RS07495 or QZ37_RS02180 | -
UDPglucose 4-Epimerase | UDPglucose ⇌ UDP-D-galactose(2-) | cytosol | 5.1.3.2 | QZ37_RS08100 or QZ37_RS02185 | -
UDPglucose-Hexose-1-Phosphate Uridylyltransferase | D-galactopyranose 1-phosphate + UDPglucose ⇌ D-Glucose 1-phosphate + UDP-D-galactose(2-) | cytosol | 2.7.7.12 | - | -
UTP-Glucose-1-Phosphate Uridylyltransferase | D-Glucose 1-phosphate + H+ + UTP ⇌ Diphosphate + UDPglucose | cytosol | 2.7.7.9 | WP_000868273.1 or QZ37_RS00835 | -
1,4-Lactone hydroxyacylhydrolase | 1,4-Lactone + H2O ⇌ 4-Hydroxyacid + H+ | cytosol | - | WP_000240197.1 | -

Subsystem: Galactose metabolism